One subsystem of Generated by homology with MetaCyc database (JunGeng/Microbiota-D3), a genome-scale metabolic model of Alistipes putredinis DSM 17216: 3 reactions and 3 genes.

reaction | equation | compartment | EC | gene rule | PMID
formate--tetrahydrofolate ligase;formate:tetrahydrofolate ligase;formyltetrahydrofolate synthetase;formate:tetrahydropteroylpolyglutamate ligase;formate-tetrahydrofolate ligase | ATP + formate + H4PteGlun ⇌ ADP + FORMYL-THF-GLU-N + phosphate | system | 6.3.4.3 | ALIPUT_RS09660 | -
methenyl tetrahydrofolate cyclohydrolase;methenyltetrahydrofolate cyclohydrolase;5,10-methenyltetrahydrofolate 5-hydrolase (decyclizing);5,10-methenyl-tetrahydropteroyl-[gamma-Glu] 5-hydrolase (decyclizing) | 5-10-METHENYL-THF-GLU-N + H2O ⇌ FORMYL-THF-GLU-N + H+ | system | 3.5.4.9 | ftcD or ALIPUT_RS10225 | -
NADP-dependent methylene tetrahydrofolate dehydrogenase;NADP+-dependent methylenetetrahydrofolate dehydrogenase;NADP-dependent methylenetetrahydrofolate dehydrogenase;5,10-methylenetetrahydrofolate:NADP+ oxidoreductase | (-)CH2H4folate + NADP+ ⇌ 5-10-METHENYL-THF-GLU-N + NADPH | system | 1.5.1.5 | ALIPUT_RS10225 | -

Genes: ALIPUT_RS09660, ALIPUT_RS10225, ftcD

Subsystem: formate assimilation into 5,10-methylenetetrahydrofolate